Path2Models BMID000000142252: Phenylalanine, tyrosine and tryptophan biosynthesis
Organism: Stenotrophomonas maltophilia D457
31 reactions and 23 genes.
The model assigns no subsystems; reactions are grouped by the KEGG pathway of their KEGG reaction, so a group may be only a fragment of its pathway. Arrows are two-way because the pipeline did not curate directions.

reaction | equation | compartment | EC | gene rule | PMID
MNXR5139_i: L-serine hydro-lyase [adding 1-C-(indol-3-yl)glycerol 3-phosphate; L-tryptophan and glyceraldehyde-3-phosphate-forming] | H2O + D-glyceraldehyde 3-phosphate + L-tryptophan zwitterion <=> L-serine + (1S,2R)-1-C-(indol-3-yl)glycerol 3-phosphate(2-) | intracellular | 4.2.1.20 | SMD_2990 or SMD_2992 | -
MNXR5141_i: (1S,2R)-1-C-(indol-3-yl)glycerol 3-phosphate D-glyceraldehyde-3-phosphate-lyase | indole + D-glyceraldehyde 3-phosphate <=> (1S,2R)-1-C-(indol-3-yl)glycerol 3-phosphate(2-) | intracellular | 4.1.2.8, 4.2.1.20 | SMD_2990 | -
MNXR3091_i: 1-(2-Carboxyphenylamino)-1-deoxy-D-ribulose-5-phosphate carboxy-lyase(cyclizing) | H(+) + 1-(2-carboxylatophenylamino)-1-deoxy-D-ribulose 5-phosphate(3-) <=> CO(2) + H2O + (1S,2R)-1-C-(indol-3-yl)glycerol 3-phosphate(2-) | intracellular | 4.1.1.48 | SMD_3903 | -
MNXR4404_i: prephenate hydro-lyase (decarboxylating; phenylpyruvate-forming) | H(+) + prephenate <=> CO(2) + H2O + keto-phenylpyruvate | intracellular | 1.3.1.12, 4.2.1.51, 4.2.1.91 | SMD_2681 | -
MNXR8552_i: L-arogenate hydro-lyase (decarboxylating; L-phenylalanine-forming) | H(+) + L-arogenate(1-) <=> CO(2) + H2O + L-phenylalanine | intracellular | 4.2.1.51, 4.2.1.91 | SMD_2681 | -
MNXR4402_i: Prephenate:NAD+ oxidoreductase(decarboxylating) | prephenate + NAD(+) <=> NADH(2-) + CO(2) + 3-(4-hydroxyphenyl)pyruvate | intracellular | 1.3.1.12, 1.3.1.43, 1.3.1.52 | SMD_1799 | -
MNXR32524_i: L-tyrosine:2-oxoglutarate aminotransferase | 2-oxoglutarate + L-tyrosine zwitterion <=> 3-(4-hydroxyphenyl)pyruvate + L-glutamate | intracellular | 2.6.1.1, 2.6.1.5, 2.6.1.57, 2.6.1.9 | SMD_1948 or SMD_2723 or SMD_0018 | -
MNXR4403_i: Prephenate:NADP+ oxidoreductase(decarboxylating) | CO(2) + 3-(4-hydroxyphenyl)pyruvate + NADPH <=> NADP(+) + prephenate | intracellular | 1.3.1.13, 1.3.1.43 | SMD_1799 | -
MNXR55917_i: Shikimate:NADP+ 3-oxidoreductase | H(+) + NADPH + 3-Dehydroshikimate <=> NADP(+) + shikimate | intracellular | 1.1.1.25, 1.1.1.282 | SMD_4041 | -
MNXR4842_i: ATP:shikimate 3-phosphotransferase | H(+) + 3-phosphoshikimate + ADP <=> ATP + shikimate | intracellular | 2.7.1.71 | SMD_3188 | -
MNXR59365_i: Shikimate:pyrroloquinoline-quinone 3-oxidoreductase | 3-Dehydroshikimate + pyrroloquinoline quinol(3-) <=> pyrroloquinoline quinone + shikimate | intracellular | 1.1.5.8, 1.1.99.25 | SMD_4041 | -
MNXR56274_i: shikimate:NAD+ 3-oxidoreductase | H(+) + NADH(2-) + 3-Dehydroshikimate <=> shikimate + NAD(+) | intracellular | 1.1.1.-, 1.1.1.25, 1.1.1.282 | SMD_4041 | -
MNXR7121_i: L-phenylalanine:NAD+ oxidoreductase (deaminating) | H2O + NAD(+) + L-phenylalanine <=> H(+) + NADH(2-) + NH4(+) + keto-phenylpyruvate | intracellular | 1.4.1.20, 1.4.1.9 | SMD_0018 or SMD_1948 or SMD_2723 | -
MNXR729_i: chorismate pyruvate-lyase (amino-accepting; anthranilate-forming) | H(+) + anthranilate + H2O + pyruvate <=> NH4(+) + chorismate(2-) | intracellular | 4.1.3.27 | SMD_0982 or SMD_3905 or SMD_3907 | -
MNXR1160_i: 5-O-(1-Carboxyvinyl)-3-phosphoshikimate phosphate-lyase (chorismate-forming) | chorismate(2-) + phosphate <=> 5-O-(1-carboxylatovinyl)-3-phosphonatoshikimate | intracellular | 4.2.3.5 | SMD_3005 | -
MNXR4464_i: Phosphoenolpyruvate:3-phosphoshikimate 5-O-(1-carboxyvinyl)-transferase | 3-phosphoshikimate + phosphoenolpyruvate <=> 5-O-(1-carboxylatovinyl)-3-phosphonatoshikimate + phosphate | intracellular | 2.5.1.19 | SMD_2680 | -
MNXR32743_i: Chorismate pyruvate-lyase (amino-accepting) | H(+) + anthranilate + pyruvate + L-glutamate <=> chorismate(2-) + L-glutamine zwitterion | intracellular | 4.1.3.27 | SMD_0982 or SMD_3905 or SMD_3907 | -
MNXR1159_i: Chorismate pyruvatemutase | chorismate(2-) <=> prephenate | intracellular | 5.4.99.5 | SMD_2681 | -
MNXR8691_i: L-arogenate:2-oxoglutarate aminotransferase | oxaloacetate + L-arogenate(1-) <=> L-aspartate(1-) + prephenate | intracellular | 2.6.1.57, 2.6.1.78 | SMD_0018 | -
MNXR10200_i: L-Phenylalanine:oxygen oxidoreductase (deaminating) | H2O + dioxygen + L-phenylalanine <=> NH4(+) + keto-phenylpyruvate + hydrogen peroxide | intracellular | 1.4.3.2 | SMD_0018 or SMD_1948 or SMD_2723 | -
MNXR14134_i: L-Tyrosine:oxygen oxidoreductase (deaminating) | H(+) + H2O + dioxygen + L-tyrosine zwitterion <=> H(+) + NH4(+) + 3-(4-hydroxyphenyl)pyruvate + hydrogen peroxide | intracellular | 1.4.3.2 | SMD_0018 or SMD_1948 or SMD_2723 | -
MNXR18726_i: L-tyrosine:pyruvate aminotransferase | pyruvate + L-tyrosine zwitterion <=> 3-(4-hydroxyphenyl)pyruvate + L-alanine zwitterion | intracellular | 2.6.1.58 | SMD_0018 or SMD_1948 or SMD_2723 | -
MNXR8072_i: L-phenylalanine:pyruvate aminotransferase | pyruvate + L-phenylalanine <=> keto-phenylpyruvate + L-alanine zwitterion | intracellular | 2.6.1.58 | SMD_0018 or SMD_1948 or SMD_2723 | -
MNXR32168_i: L-Phenylalanine:2-oxoglutarate aminotransferase | 2-oxoglutarate + L-phenylalanine <=> keto-phenylpyruvate + L-glutamate | intracellular | 2.6.1.1, 2.6.1.24, 2.6.1.42, 2.6.1.5, 2.6.1.57, 2.6.1.58, 2.6.1.60, 2.6.1.7, 2.6.1.9 | SMD_0018 or SMD_1948 or SMD_2723 | -
MNXR4243_i: L-Phenylalanine,tetrahydrobiopterin:oxygen oxidoreductase (4-hydroxylating) | 5,6,7,8-tetrahydrobiopterin + dioxygen + L-phenylalanine <=> H2O + D-erythro-7,8-dihydrobiopterin + L-tyrosine zwitterion | intracellular | 1.14.16.1 | SMD_0029 | -
MNXR5140_i: L-serine hydro-lyase (adding indole; L-tryptophan-forming) | H2O + L-tryptophan zwitterion <=> indole + L-serine | intracellular | 4.2.1.122, 4.2.1.20 | SMD_2992 or SMD_2990 | -
MNXR1486_i: Phosphoenolpyruvate:D-erythrose-4-phosphate C-(1-carboxyvinyl)transferase (phosphate hydrolysing, 2-carboxy-2-oxoethyl-forming) | H2O + D-erythrose 4-phosphate(2-) + phosphoenolpyruvate <=> 7-phospho-2-dehydro-3-deoxy-D-arabino-heptonate + phosphate | intracellular | 2.5.1.54, 4.1.2.15 | SMD_0813 or SMD_3803 | -
MNXR1594_i: 2-Dehydro-3-deoxy-D-arabino-heptonate 7-phosphate phosphate-lyase (cyclyzing) | (-)-3-dehydroquinate + phosphate <=> 7-phospho-2-dehydro-3-deoxy-D-arabino-heptonate | intracellular | 4.2.3.4, 4.6.1.3 | SMD_3189 | -
MNXR55047_i: N-(5-Phospho-D-ribosyl)anthranilate:pyrophosphate phosphoribosyl-transferase | anthranilate + 5-phosphoribosyl diphosphate <=> diphosphate(3-) + N-(5-phosphonato-beta-D-ribosyl)anthranilate | intracellular | 2.4.2.18 | SMD_3904 | -
MNXR4422_i: N-(5-Phospho-beta-D-ribosyl)anthranilate ketol-isomerase | N-(5-phosphonato-beta-D-ribosyl)anthranilate <=> 1-(2-carboxylatophenylamino)-1-deoxy-D-ribulose 5-phosphate(3-) | intracellular | 5.3.1.24 | SMD_2999 | -
MNXR55233_i: 3-Dehydroquinate hydro-lyase | H2O + 3-Dehydroshikimate <=> (-)-3-dehydroquinate | intracellular | 4.2.1.10 | SMD_0193 or SMD_3832 | -

Genes: SMD_2990, SMD_2992, SMD_1948, SMD_2723, SMD_0018, SMD_0029, SMD_0813, SMD_3803, SMD_3005, SMD_3903, SMD_2999, SMD_3904, SMD_0982, SMD_3905, SMD_3907, SMD_2681, SMD_1799, SMD_2680, SMD_3188, SMD_4041, SMD_0193, SMD_3832, SMD_3189